219334.4 (emmamglass/ProbioticsAndWomensHealth): Transport
Organism: Lacticaseibacillus casei DSM 20011 = JCM 1134 = ATCC 393
43 reactions.
The model file names no subsystems; reactions are grouped by the subsystem or pathway that their identifiers have in BiGG, VMH, KEGG or MetaCyc, so a group may be only a fragment of its pathway.

1. Folate Transport (Plasma Membrane) (rxn29888_c)
   Folate [extracellular] <=> Folate [cytosol]

2. Cotransport of L-histidine and H+ (rxn44825_c)
   2 H+ [extracellular] + 2 L-Histidine [extracellular] <=> 2 H+ [cytosol] + 2 L-Histidine [cytosol]

3. Nonpolar-Amino-Acid-Transporting Atpase (rxn18585_c), EC 3.6.3.22
   H2O [extracellular] + L-Tryptophan [extracellular] + ATP [cytosol] => L-Tryptophan [cytosol] + ADP [cytosol] + Phosphate [cytosol] + H+ [cytosol]

4. nitrite Reductase (Menaquinole-8, periplasm) (rxn09019_c)
   Nitrite [extracellular] + 3 Menaquinol 8 [extracellular] + H+ [extracellular] => 3 Menaquinone 8 [cytosol] + 2 H2O [cytosol] + NH3 [cytosol]

5. Trithionate Reductase (rxn30531_c)
   Trithionate [extracellular] + Menaquinol 8 [extracellular] <=> Sulfite [cytosol] + H2S2O3 [cytosol] + Menaquinone 8 [cytosol]

6. Thiamine Transport Via Abc System (rxn05177_c), EC 7.6.2.p
   Thiamin [extracellular] + H2O [extracellular] + ATP [cytosol] => ADP [cytosol] + Phosphate [cytosol] + H+ [cytosol] + Thiamin [cytosol]

7. cobalt (Co+2) transport via diffusion (extracellular to periplasm) (rxn08241_c)
   Co2+ [extracellular] <=> Co2+ [cytosol]

8. Light_rxn_1 (rxn31584_c)
   2 NADPH [cytosol] + O2 [cytosol] + 14 H+ [cytosol] => 2 H2O [extracellular] + 2 NADP [cytosol] + 12 H+ [extracellular]

9. Vitamin B6 Transport (Plasma Membrane) (rxn13097_c)
   Pyridoxol [extracellular] <=> Pyridoxol [cytosol]

10. Trans-Rxnbwi-115362.Ce.Maizeexp.Val_Val (rxn05245_c)
   L-Valine [extracellular] <=> L-Valine [cytosol]

11. Cotransport of L-leucine and H+ (rxn46214_c)
   2 L-Leucine [extracellular] + 2 H+ [extracellular] <=> 2 H+ [cytosol] + 2 L-Leucine [cytosol]

12. TRANS-RXN-227.cm (rxn29082_c)
   Citrulline [extracellular] <=> Citrulline [cytosol]

13. Pantothenate transport via diffusion (extracellular to periplasm) (rxn09166_c)
   PAN [extracellular] <=> PAN [cytosol]

14. Nitrite Transport In Via Proton Symport, Reversible (rxn05625_c)
   Nitrite [extracellular] + H+ [extracellular] <=> H+ [cytosol] + Nitrite [cytosol]

15. - (rxn32502_c)
   L-Glutamate [extracellular] + L-Proline [extracellular] <=> L-Glutamate [cytosol] + L-Proline [cytosol]

16. deoxyinosine transport via diffusion (extracellular to periplasm) (rxn08344_c)
   Deoxyinosine [extracellular] <=> Deoxyinosine [cytosol]

17. deoxyuridine transport via diffusion (extracellular to periplasm) (rxn08377_c)
   Deoxyuridine [extracellular] <=> Deoxyuridine [cytosol]

18. Monosaccharide-Transporting Atpase (rxn05549_c), EC 3.6.3.17
   Thyminose [extracellular] + H2O [extracellular] + ATP [cytosol] => ADP [cytosol] + Phosphate [cytosol] + H+ [cytosol] + Thyminose [cytosol]

19. Glucose-6-phosphate transport via phosphate antiport (rxn05563_c)
   D-glucose-6-phosphate [extracellular] + 2 Phosphate [extracellular] <=> 2 Phosphate [cytosol] + D-glucose-6-phosphate [cytosol]

20. D-Glucose 6-phosphate transport via proton symport (rxn12575_c)
   H+ [extracellular] + D-glucose-6-phosphate [extracellular] <=> H+ [cytosol] + D-glucose-6-phosphate [cytosol]

21. L-tyrosine transport via diffusion (extracellular to periplasm) (rxn09339_c)
   L-Tyrosine [extracellular] <=> L-Tyrosine [cytosol]

22. Biotin ABC transporter (rxn05223_c)
   BIOT [extracellular] + H2O [extracellular] + ATP [cytosol] => ADP [cytosol] + Phosphate [cytosol] + H+ [cytosol] + BIOT [cytosol]

23. D-glutamate transport in via proton symport (rxn05672_c)
   D-Glutamate [extracellular] + H+ [extracellular] <=> H+ [cytosol] + D-Glutamate [cytosol]

24. sulfate transport via sodium symport (rxn12811_c)
   2 Na+ [extracellular] + Sulfate [extracellular] <=> 2 Na+ [cytosol] + Sulfate [cytosol]

25. Cotransport of L-phenylalanine and H+ (rxn40745_c)
   2 L-Phenylalanine [extracellular] + 2 H+ [extracellular] <=> 2 L-Phenylalanine [cytosol] + 2 H+ [cytosol]

26. Cotransport of L-methionine and H+ (rxn47471_c)
   2 L-Methionine [extracellular] + 2 H+ [extracellular] <=> 2 L-Methionine [cytosol] + 2 H+ [cytosol]

27. magnesium transport in/out via permease (no H+) (rxn05616_c), EC 1.A.35.-.-
   Mg [extracellular] <=> Mg [cytosol]

28. manganese transport in via permease (no H+) (rxn08947_c)
   Mn2+ [extracellular] <=> Mn2+ [cytosol]

29. Nicotinamide Transport (rxn10867_c)
   Nicotinamide [extracellular] <=> Nicotinamide [cytosol]

30. Chloride/Proton Antiport (rxn08233_c)
   2 Cl- [extracellular] + H+ [extracellular] <=> H+ [cytosol] + 2 Cl- [cytosol]

31. Riboflavin permease (rxn05224_c)
   Riboflavin [extracellular] <=> Riboflavin [cytosol]

32. calcium (Ca+2) transport via diffusion (extracellular to periplasm) (rxn08186_c)
   Ca2+ [extracellular] <=> Ca2+ [cytosol]

33. Asparagine/Na+ symporter (rxn34491_c)
   L-Asparagine [extracellular] + Na+ [extracellular] <=> L-Asparagine [cytosol] + Na+ [cytosol]

34. D-Glucose Transport Via Pep:Pyr Pts (rxn05226_c)
   D-Glucose [extracellular] + Phosphoenolpyruvate [cytosol] => Pyruvate [cytosol] + D-glucose-6-phosphate [cytosol]

35. L-Isoleucine Transport In Via Sodium Symport (rxn05241_c)
   L-Isoleucine [extracellular] + Na+ [extracellular] <=> L-Isoleucine [cytosol] + Na+ [cytosol]

36. Cotransport of L-cysteine and H+ (rxn47074_c)
   2 H+ [extracellular] + 2 L-Cysteine [extracellular] <=> 2 H+ [cytosol] + 2 L-Cysteine [cytosol]

37. Cotransport of L-alanine and H+ (rxn47859_c)
   2 L-Alanine [extracellular] + 2 H+ [extracellular] <=> 2 L-Alanine [cytosol] + 2 H+ [cytosol]

38. Cotransport of L-serine and H+ (rxn42988_c)
   2 L-Serine [extracellular] + 2 H+ [extracellular] <=> 2 L-Serine [cytosol] + 2 H+ [cytosol]

39. L-lysine transport via diffusion (extracellular to periplasm) (rxn08856_c)
   L-Lysine [extracellular] <=> L-Lysine [cytosol]

40. sodium independent glutamine/arginine exchange (rxn27379_c)
   L-Arginine [extracellular] + L-Glutamine [extracellular] <=> L-Arginine [cytosol] + L-Glutamine [cytosol]

41. Aspartate:Na+ symporter (rxn34357_c)
   L-Aspartate [extracellular] + Na+ [extracellular] <=> L-Aspartate [cytosol] + Na+ [cytosol]

42. Cotransport of L-glycine and H+ (rxn42058_c)
   2 Glycine [extracellular] + 2 H+ [extracellular] <=> 2 Glycine [cytosol] + 2 H+ [cytosol]

43. L-threonine  via sodium symport (periplasm) (rxn09306_c)
   L-Threonine [extracellular] + Na+ [extracellular] <=> L-Threonine [cytosol] + Na+ [cytosol]